Cardiolipin Biosynthesis CL(a-13:0/15:0/i-21:0/i-24:0) (SMP0232286)

Organism: Homo sapiens
Category: Metabolite Pathway / Metabolic

Description
Cardiolipin (CL) is an important component of the inner mitochondrial membrane where it constitutes about 20% of the total lipid composition. It is essential for the optimal function of numerous enzymes that are involved in mitochondrial energy metabolism (Wikipedia). Cardiolipin biosynthesis occurs mainly in the mitochondria, but there also exists an alternative synthesis route for CDP-diacylglycerol that takes place in the endoplasmic reticulum. This second route may supplement this pathway. All membrane-localized enzymes are coloured dark green in the image. First, dihydroxyacetone phosphate (or glycerone phosphate) from glycolysis is used by the cytosolic enzyme glycerol-3-phosphate dehydrogenase [NAD(+)] to synthesize sn-glycerol 3-phosphate. Second, the mitochondrial outer membrane enzyme glycerol-3-phosphate acyltransferase esterifies an acyl-group to the sn-1 position of sn-glycerol 3-phosphate to form 1-acyl-sn-glycerol 3-phosphate (lysophosphatidic acid or LPA). Third, the enzyme 1-acyl-sn-glycerol-3-phosphate acyltransferase converts LPA into phosphatidic acid (PA or 1,2-diacyl-sn-glycerol 3-phosphate) by esterifying an acyl-group to the sn-2 position of the glycerol backbone. PA is then transferred to the inner mitochondrial membrane to continue cardiolipin synthesis. Fourth, magnesium-dependent phosphatidate cytidylyltransferase catalyzes the conversion of PA into CDP-diacylglycerol. Fifth, CDP-diacylglycerol--glycerol-3-phosphate 3-phosphatidyltransferase synthesizes phosphatidylglycerophosphate (PGP). Sixth, phosphatidylglycerophosphatase and protein-tyrosine phosphatase dephosphorylates PGP to form phosphatidylglycerol (PG). Last, cardiolipin synthase catalyzes the synthesis of cardiolipin by transferring a phosphatidyl group from a second CDP-diacylglycerol to PG. It requires a divalent metal cation cofactor.

Reactions among these elements
1. Dihydroxyacetone phosphate + NADH => Glycerol 3-phosphate + NAD; catalyst: Glycerol-3-phosphate dehydrogenase [NAD(+)], cytoplasmic (GPD1)
2. Anteisotridecanoyl-CoA + Glycerol 3-phosphate => Coenzyme A + LysoPA(a-13:0/0:0); catalyst: Glycerol-3-phosphate acyltransferase (GPAM)

Proteins
Glycerol-3-phosphate dehydrogenase [NAD(+)], cytoplasmic (GPD1, P21695); 1-Acyl-sn-glycerol-3-phosphate acyltransferase epsilon (AGPAT5, Q9NUQ2); Phosphatidate cytidylyltransferase 2 (CDS2, O95674); CDP-diacylglycerol--glycerol-3-phosphate 3-phosphatidyltransferase, mitochondrial (PGS1, Q32NB8); Phosphatidylglycerophosphatase and protein-tyrosine phosphatase 1 (PTPMT1, Q8WUK0); Cardiolipin synthase (CRLS1, Q9UJA2); Glycerol-3-phosphate acyltransferase

Genes in the diagram
GPAM

Metabolites
Anteisotridecanoyl-CoA; CDP-DG(i-21:0/i-24:0); Coenzyme A; Cytidine monophosphate; Cytidine triphosphate; Dihydroxyacetone phosphate; Glycerol 3-phosphate; Hydrogen Ion; LysoPA(a-13:0/0:0); NAD; NADH; Pentadecanoyl-CoA; PG(16:0/16:0); Phosphate; Pyrophosphate; Water

References
PMID 16678169, PMID 21173190, PMID 22409430, PMID 18238778, PMID 16460752, PMID 24549054, PMID 7772607, PMID 14702039, PMID 17974005